Pathogenic Escherichia coli infection - Escherichia coli O145:H28 RM13516 (EHEC)
KEGG pathway ecoh05130
Organism: Escherichia coli O145:H28 RM13516 (EHEC) (Prokaryotes > Bacteria > Enterobacteria > Escherichia)
Projected from a reference pathway through KEGG orthologs, so not all of it need apply to this organism.
Class: Human Diseases > Infectious disease: bacterial

Enteropathogenic E. coli (EPEC) and enterohemorrhagic E. coli (EHEC) are closely related pathogenic strains of Escherichia coli. The hallmark of EPEC/EHEC infections is induction of attaching and effacing (A/E) lesions that damage intestinal epithelial cells. The capacity to form A/E lesions is encoded mainly by the locus of enterocyte effacement (LEE) pathogenicity island. Tir, Map, EspF, EspG are known LEE-encoded effector proteins secreted via the type III secretion system, which is also LEE-encoded, into the host cell. EPEC and EHEC Tir's link the extracellular bacterium to the cell cytoskeleton. Map and EspF are involved in mitochondrion membrane permeabilization. EspG interacts with tubulins and stimulates microtubule destabilization. LEE-encoded adhesin or intimin (Eae) is exported via the general secretory pathway to the periplasm, where it is inserted into the outer membrane. In addition to Tir, two potential host cell-carried intimin receptors, beta1 integrin (ITGB1) and nucleolin (NCL), have so far been identified. The distinguishing feature of EHEC is the elaboration of Shiga-like toxin (Stx). Stx cleaves ribosomal RNA, thereby disrupting protein synthesis and killing the intoxicated epithelial or endothelial cells.

[Interactions and regulation (reference wiring, genes placed by orthology)]
* eae activates tir.
* nleB_2/nleB_3 inhibits gapC/gapA.

[Genes]
* nleH (ECRM13516_0797): T3SS secreted effector NleH [K16042]
* cif (ECRM13516_0799): Cell Inhibiting Factor (Cif) [K23660]
* espJ (ECRM13516_0802): T3SS effector protein EspJ [K23648]
* tccP (ECRM13516_1074): T3SS secreted effector TccP [K12789]
* espM (ECRM13516_1636): T3SS secreted effector protein EspM [K23653]
* gapC (ECRM13516_1778): NAD-dependent glyceraldehyde-3-phosphate dehydrogenase [K00134; EC 1.2.1.12]
* nleC (ECRM13516_1911): T3SS secreted effector protein NleC [K23655]
* gapA (ECRM13516_2183): NAD-dependent glyceraldehyde-3-phosphate dehydrogenase [K00134; EC 1.2.1.12]
* nleC_2 (ECRM13516_2281): T3SS secreted effector protein NleC [K23655]
* stx2B (ECRM13516_2315): Shiga-like toxin II subunit B precursor [K11007]
* stx2A (ECRM13516_2316): Shiga-like toxin II subunit A precursor [K11006]
* nleF (ECRM13516_2457): T3SS secreted effector protein NleF [K23658]
* nleH_2 (ECRM13516_2458): T3SS secreted effector protein NleH [K16042]
* nleB_2 (ECRM13516_2459): T3SS secreted effector protein NleB [K23657]
* nleA (ECRM13516_2757): T3SS secreted effector protein NleA [K16041]
* espF (ECRM13516_4467): T3SS secreted effector protein EspF [K12786]
* ssaG (ECRM13516_4469): Type III secretion protein SsaG [K03221]
* espB (ECRM13516_4471): T3SS secreted effector protein EspB [K23650]
* eae (ECRM13516_4476): intimin adherence protein [K12790]
* tir (ECRM13516_4478): translocated intimin receptor Tir [K12784]
* map_2 (ECRM13516_4479): T3SS secreted effector protein Map [K12787]
* espH (ECRM13516_4481): EspH [K12788]
* espZ (ECRM13516_4487): T3SS secreted effector protein EspZ [K23659]
* espG (ECRM13516_4503): T3SS secreted effector protein EspG [K12785]
* nleB_3 (ECRM13516_5227): T3SS secreted effector protein NleB [K23657]
* nleE (ECRM13516_5228): T3SS secreted effector protein NleE [K23654]

[Compounds on the reference map, across all species]
Lipopolysaccharide; Phosphatidylethanolamine; 1-Acyl-sn-glycerol 3-phosphate

[Modules complete in this genome]
* EHEC pathogenicity signature, Shiga toxin (M00363)
* EHEC/EPEC pathogenicity signature, T3SS and effectors (M00542)

[Diseases]
* Enterohemorrhagic Escherichia coli (EHEC) infection (H00277)
* Enteropathogenic Escherichia coli (EPEC) infection (H00278)

[Related pathways]
* Flagellar assembly; Bacterial secretion system
